Metabolic pathways - Luteimicrobium xylanilyticum (part 2 of 7)
KEGG pathway lxl01100
Organism: Luteimicrobium xylanilyticum (Prokaryotes > Bacteria > Actinomycetota > Luteimicrobium)
The steps and any description are KEGG's general ones. This genome's genes are matched to them by orthology.

Siroheme biosynthesis, glutamyl-tRNA => siroheme (module M00846, complete in this genome)
6. Uroporphyrinogen III <=> Precorrin 2. 2 S-Adenosyl-L-methionine + Uroporphyrinogen III <=> 2 S-Adenosyl-L-homocysteine + Precorrin 2 (R03194, EC 2.1.1.107). Catalysed by uroporphyrin-III C-methyltransferase / precorrin-2 dehydrogenase / sirohydrochlorin ferrochelatase: cysG (KDY119_00914).
7. Precorrin 2 <=> Sirohydrochlorin. Precorrin 2 + NAD+ <=> Sirohydrochlorin + NADH + H+ (R03947, EC 1.3.1.76). Catalysed by uroporphyrin-III C-methyltransferase / precorrin-2 dehydrogenase / sirohydrochlorin ferrochelatase: cysG.
8. Sirohydrochlorin <=> Siroheme. Siroheme + 2 H+ <=> Fe2+ + Sirohydrochlorin (R02864, EC 4.99.1.4). Catalysed by uroporphyrin-III C-methyltransferase / precorrin-2 dehydrogenase / sirohydrochlorin ferrochelatase: cysG.

Methylcitrate cycle (module M00982, complete in this genome)
1. Oxaloacetate + Propanoyl-CoA <=> 2-Methylcitrate. 2-Methylcitrate + CoA <=> Propanoyl-CoA + Oxaloacetate + H2O (R00931, EC 2.3.3.5). Catalysed by 2-methylcitrate synthase: gltA.
2. 2-Methylcitrate <=> 2-Methyl-trans-aconitate. Reaction R11263. No gene is listed for this step.
3. 2-Methyl-trans-aconitate <=> (Z)-But-2-ene-1,2,3-tricarboxylate. Reaction R11264. No gene is listed for this step.
* Alternative to steps 2-3: 2-Methylcitrate <=> (Z)-But-2-ene-1,2,3-tricarboxylate. 2-Methylcitrate <=> (Z)-But-2-ene-1,2,3-tricarboxylate + H2O (R04424, EC 4.2.1.79). Catalysed by 2-methylcitrate dehydratase: prpD (KDY119_00454).
4. (Z)-But-2-ene-1,2,3-tricarboxylate <=> (2S,3R)-3-Hydroxybutane-1,2,3-tricarboxylate. (2S,3R)-3-Hydroxybutane-1,2,3-tricarboxylate <=> (Z)-But-2-ene-1,2,3-tricarboxylate + H2O (R04425, EC 4.2.1.99). Catalysed by aconitate hydratase A / 2-methylisocitrate dehydratase: acnA.
5. (2S,3R)-3-Hydroxybutane-1,2,3-tricarboxylate <=> Succinate. (2S,3R)-3-Hydroxybutane-1,2,3-tricarboxylate <=> Pyruvate + Succinate (R00409, EC 4.1.3.30). Catalysed by isocitrate/methylisocitrate lyase: aceA (KDY119_01053); methylisocitrate lyase: prpB (KDY119_00455).
6. Succinate <=> Fumarate. Reaction R02164 (sdhA, sdhB, KDY119_01134, KDY119_01133), as in step 8 of module M00009.
7. Fumarate <=> (S)-Malate. Reaction R01082 (fumC), as in step 9 of module M00009.
8. (S)-Malate <=> Oxaloacetate. Reaction R00342 (mdh1), as in step 10 of module M00009. Alternatively: Reaction R00361 (KDY119_02244), as in step 10 of module M00009.

Pyrimidine deoxyribonucleotide biosynthesis, UDP => dTTP (module M00938, complete in this genome)
1. UDP <=> dUDP. Reaction R02018 (nrdA, nrdB), as in step 7 of module M00053.
2. dUDP <=> dUTP. Reaction R02331 (KDY119_01362), as in step 8 of module M00053.
3. dUTP <=> dUMP. dUTP + H2O <=> dUMP + Diphosphate (R02100, EC 3.6.1.23). Catalysed by dUTP diphosphatase: KDY119_01975.
4. dUMP <=> dTMP. dUMP + 5,10-Methylenetetrahydrofolate <=> Dihydrofolate + dTMP (R02101, EC 2.1.1.45). Catalysed by thymidylate synthase: thyA (KDY119_02893). Alternatively: 5,10-Methylenetetrahydrofolate + dUMP + NADPH + H+ <=> Tetrahydrofolate + dTMP + NADP+ (R06613, EC 2.1.1.148). Catalysed by thymidylate synthase (FAD): thyX (KDY119_03232).
5. dTMP <=> dTDP. ATP + dTMP <=> ADP + dTDP (R02094, EC 2.7.4.9). Catalysed by dTMP kinase: KDY119_00547.
6. dTDP <=> dTTP. ATP + dTDP <=> ADP + dTTP (R02093, EC 2.7.4.6). Catalysed by nucleoside-diphosphate kinase: KDY119_01362.

UDP-MurNAc biosynthesis, Fru-6P => UDP-MurNAc (module M00995, complete in this genome)
1. D-Fructose 6-phosphate <=> D-Glucosamine 6-phosphate. L-Glutamine + D-Fructose 6-phosphate <=> L-Glutamate + D-Glucosamine 6-phosphate (R00768, EC 2.6.1.16). Catalysed by glutamine---fructose-6-phosphate transaminase (isomerizing): glmS (KDY119_00857).
2. D-Glucosamine 6-phosphate <=> alpha-D-Glucosamine 1-phosphate. alpha-D-Glucosamine 1-phosphate <=> D-Glucosamine 6-phosphate (R02060, EC 5.4.2.10). Catalysed by phosphoglucosamine mutase: glmM (KDY119_00852).
3. alpha-D-Glucosamine 1-phosphate <=> N-Acetyl-alpha-D-glucosamine 1-phosphate. Acetyl-CoA + alpha-D-Glucosamine 1-phosphate <=> CoA + N-Acetyl-alpha-D-glucosamine 1-phosphate (R05332, EC 2.3.1.157). Catalysed by bifunctional UDP-N-acetylglucosamine pyrophosphorylase / glucosamine-1-phosphate N-acetyltransferase: glmU (KDY119_02820).
4. N-Acetyl-alpha-D-glucosamine 1-phosphate <=> UDP-N-acetyl-alpha-D-glucosamine. UTP + N-Acetyl-alpha-D-glucosamine 1-phosphate <=> Diphosphate + UDP-N-acetyl-alpha-D-glucosamine (R00416, EC 2.7.7.23). Catalysed by bifunctional UDP-N-acetylglucosamine pyrophosphorylase / glucosamine-1-phosphate N-acetyltransferase: glmU.
5. UDP-N-acetyl-alpha-D-glucosamine <=> UDP-N-acetyl-3-(1-carboxyvinyl)-D-glucosamine. Phosphoenolpyruvate + UDP-N-acetyl-alpha-D-glucosamine <=> UDP-N-acetyl-3-(1-carboxyvinyl)-D-glucosamine + Orthophosphate (R00660, EC 2.5.1.7). Catalysed by UDP-N-acetylglucosamine 1-carboxyvinyltransferase: murA (KDY119_02368).
6. UDP-N-acetyl-3-(1-carboxyvinyl)-D-glucosamine <=> UDP-N-acetylmuramate. UDP-N-acetylmuramate + NAD+ <=> UDP-N-acetyl-3-(1-carboxyvinyl)-D-glucosamine + NADH + H+ (R03191, EC 1.3.1.98). Catalysed by UDP-N-acetylmuramate dehydrogenase: murB (KDY119_00789). Alternatively: UDP-N-acetylmuramate + NADP+ <=> UDP-N-acetyl-3-(1-carboxyvinyl)-D-glucosamine + NADPH + H+ (R03192, EC 1.3.1.98). Catalysed by UDP-N-acetylmuramate dehydrogenase: murB.

Glyoxylate cycle (module M00012, complete in this genome)
1. Acetyl-CoA + Oxaloacetate <=> Citrate. Reaction R00351 (KDY119_01117, gltA), as in step 1 of module M00009.
2. Citrate <=> cis-Aconitate. Reaction R01325 (acnA), as in step 2 of module M00009.
3. cis-Aconitate <=> Isocitrate. Reaction R01900 (acnA), as in step 2 of module M00009.
4. Isocitrate <=> Glyoxylate. Isocitrate <=> Succinate + Glyoxylate (R00479, EC 4.1.3.1). Catalysed by isocitrate/methylisocitrate lyase: aceA.
5. Acetyl-CoA + Glyoxylate <=> (S)-Malate. (S)-Malate + CoA <=> Acetyl-CoA + H2O + Glyoxylate (R00472, EC 2.3.3.9). Catalysed by malate synthase: aceB (KDY119_01052).
6. (S)-Malate <=> Oxaloacetate. Reaction R00342 (mdh1), as in step 10 of module M00009.

Ornithine-ammonia cycle (module M00978, complete in this genome)
1. Ammonia <=> L-Glutamine. ATP + L-Glutamate + Ammonia <=> ADP + Orthophosphate + L-Glutamine (R00253, EC 6.3.1.2). Catalysed by glutamine synthetase: glnA (KDY119_02119), KDY119_02121.
2. L-Glutamine <=> Carbamoyl phosphate. 2 ATP + L-Glutamine + HCO3- + H2O <=> 2 ADP + Orthophosphate + L-Glutamate + Carbamoyl phosphate (R00575, EC 6.3.5.5). Catalysed by carbamoyl-phosphate synthase large subunit: carB (KDY119_01853); carbamoyl-phosphate synthase small subunit: carA (KDY119_01854).
3. Carbamoyl phosphate <=> L-Citrulline. Carbamoyl phosphate + L-Ornithine <=> Orthophosphate + L-Citrulline (R01398, EC 2.1.3.3). Catalysed by ornithine carbamoyltransferase: argF (KDY119_01557).
4. L-Citrulline <=> N-(L-Arginino)succinate. ATP + L-Citrulline + L-Aspartate <=> AMP + Diphosphate + N-(L-Arginino)succinate (R01954, EC 6.3.4.5). Catalysed by argininosuccinate synthase: argG (KDY119_01559).
5. N-(L-Arginino)succinate <=> L-Arginine. N-(L-Arginino)succinate <=> Fumarate + L-Arginine (R01086, EC 4.3.2.1). Catalysed by argininosuccinate lyase: argH (KDY119_01560).
6. L-Arginine <=> CO2 + Ammonia. L-Arginine + 2 H2O <=> L-Ornithine + CO2 + 2 Ammonia (R13308, EC 3.5.3.27). Catalysed by arginine dihydrolase: rocD (KDY119_02898).

Ornithine biosynthesis, glutamate => ornithine (module M00028, complete in this genome)
1. L-Glutamate <=> N-Acetyl-L-glutamate. Acetyl-CoA + L-Glutamate <=> CoA + N-Acetyl-L-glutamate (R00259, EC 2.3.1.1). Catalysed by amino-acid N-acetyltransferase: argA (KDY119_02968); glutamate N-acetyltransferase / amino-acid N-acetyltransferase: argJ (KDY119_01554).
2. N-Acetyl-L-glutamate <=> N-Acetyl-L-glutamate 5-phosphate. ATP + N-Acetyl-L-glutamate <=> ADP + N-Acetyl-L-glutamate 5-phosphate (R02649, EC 2.7.2.8). Catalysed by acetylglutamate kinase: argB (KDY119_01555).
3. N-Acetyl-L-glutamate 5-phosphate <=> N-Acetyl-L-glutamate 5-semialdehyde. N-Acetyl-L-glutamate 5-semialdehyde + Orthophosphate + NADP+ <=> N-Acetyl-L-glutamate 5-phosphate + NADPH + H+ (R03443, EC 1.2.1.38). Catalysed by N-acetyl-gamma-glutamyl-phosphate reductase: argC (KDY119_01553).
4. N-Acetyl-L-glutamate 5-semialdehyde <=> N-Acetylornithine. N-Acetylornithine + 2-Oxoglutarate <=> N-Acetyl-L-glutamate 5-semialdehyde + L-Glutamate (R02283, EC 2.6.1.11). Catalysed by acetylornithine/N-succinyldiaminopimelate aminotransferase: argD.
5. N-Acetylornithine <=> L-Ornithine. N-Acetylornithine + L-Glutamate <=> L-Ornithine + N-Acetyl-L-glutamate (R02282, EC 2.3.1.35). Catalysed by glutamate N-acetyltransferase / amino-acid N-acetyltransferase: argJ.

Guanine ribonucleotide biosynthesis, IMP => GDP,GTP (module M00050, complete in this genome)
1. IMP <=> Xanthosine 5'-phosphate. IMP + NAD+ + H2O <=> Xanthosine 5'-phosphate + NADH + H+ (R01130, EC 1.1.1.205). Catalysed by IMP dehydrogenase: guaB (KDY119_00877), KDY119_00879.
2. Xanthosine 5'-phosphate <=> GMP. ATP + Xanthosine 5'-phosphate + Ammonia <=> AMP + Diphosphate + GMP (R01230, EC 6.3.5.2). Catalysed by GMP synthase (glutamine-hydrolysing): guaA (KDY119_00445), KDY119_00903. Alternatively: ATP + Xanthosine 5'-phosphate + L-Glutamine + H2O <=> AMP + Diphosphate + GMP + L-Glutamate (R01231, EC 6.3.5.2). Catalysed by GMP synthase (glutamine-hydrolysing): guaA, KDY119_00903.
3. GMP <=> GDP. ATP + GMP <=> ADP + GDP (R00332, EC 2.7.4.8). Catalysed by guanylate kinase: KDY119_01849.
4. GDP <=> GTP. ATP + GDP <=> ADP + GTP (R00330, EC 2.7.4.6). Catalysed by nucleoside-diphosphate kinase: KDY119_01362.

Pyrimidine ribonucleotide biosynthesis, UMP => UDP/UTP,CDP/CTP (module M00052, complete in this genome)
1. UMP <=> UDP. ATP + UMP <=> ADP + UDP (R00158, EC 2.7.4.22). Catalysed by uridylate kinase: pyrH (KDY119_01406).
2. UDP <=> UTP. ATP + UDP <=> ADP + UTP (R00156, EC 2.7.4.6). Catalysed by nucleoside-diphosphate kinase: KDY119_01362.
3. UTP <=> CTP. ATP + UTP + Ammonia <=> ADP + Orthophosphate + CTP (R00571, EC 6.3.4.2). Catalysed by CTP synthase: pyrG (KDY119_01583). Alternatively: ATP + UTP + L-Glutamine + H2O <=> ADP + Orthophosphate + CTP + L-Glutamate (R00573, EC 6.3.4.2). Catalysed by CTP synthase: pyrG.
4. CTP <=> CDP. ATP + CDP <=> ADP + CTP (R00570, EC 2.7.4.6). Catalysed by nucleoside-diphosphate kinase: KDY119_01362.

Glucuronate degradation, glucuronate => pyruvate + glyceraldehyde-3P (module M00061, complete in this genome)
1. D-Glucuronate <=> D-Fructuronate (R01482, EC 5.3.1.12). Catalysed by glucuronate isomerase: uxaC (KDY119_02986), KDY119_03547.
2. D-Fructuronate <=> D-Mannonate. D-Mannonate + NAD+ <=> D-Fructuronate + NADH + H+ (R02454, EC 1.1.1.57). Catalysed by fructuronate reductase: uxuB (KDY119_02984).
3. D-Mannonate <=> 2-Dehydro-3-deoxy-D-gluconate. D-Mannonate <=> 2-Dehydro-3-deoxy-D-gluconate + H2O (R05606, EC 4.2.1.8). Catalysed by mannonate dehydratase: rspA (KDY119_02987).
4. 2-Dehydro-3-deoxy-D-gluconate <=> 2-Dehydro-3-deoxy-6-phospho-D-gluconate. ATP + 2-Dehydro-3-deoxy-D-gluconate <=> ADP + 2-Dehydro-3-deoxy-6-phospho-D-gluconate (R01541, EC 2.7.1.45). Catalysed by 2-dehydro-3-deoxygluconokinase: kdgK (KDY119_01037).
5. 2-Dehydro-3-deoxy-6-phospho-D-gluconate <=> Pyruvate + D-Glyceraldehyde 3-phosphate. 2-Dehydro-3-deoxy-6-phospho-D-gluconate <=> D-Glyceraldehyde 3-phosphate + Pyruvate (R05605, EC 4.1.2.14). Catalysed by 2-dehydro-3-deoxyphosphogluconate aldolase / (4S)-4-hydroxy-2-oxoglutarate aldolase: KDY119_01036.

NAD biosynthesis, aspartate => quinolinate => NAD (module M00115, complete in this genome)
1. L-Aspartate <=> Iminoaspartate. L-Aspartate + Oxygen <=> Iminoaspartate + Hydrogen peroxide (R00481, EC 1.4.3.16). Catalysed by L-aspartate oxidase: nadB (KDY119_00602).
2. Iminoaspartate <=> Quinolinate. Quinolinate + 2 H2O + Orthophosphate <=> Iminoaspartate + Glycerone phosphate (R04292, EC 2.5.1.72). Catalysed by quinolinate synthase: nadA (KDY119_02102).
3. Quinolinate <=> Nicotinate D-ribonucleotide. Nicotinate D-ribonucleotide + Diphosphate + CO2 <=> Quinolinate + 5-Phospho-alpha-D-ribose 1-diphosphate (R03348, EC 2.4.2.19). Catalysed by nicotinate-nucleotide pyrophosphorylase (carboxylating): nadC (KDY119_00603).
4. Nicotinate D-ribonucleotide <=> Deamino-NAD+. ATP + Nicotinate D-ribonucleotide <=> Diphosphate + Deamino-NAD+ (R03005, EC 2.7.7.18). Catalysed by nicotinate-nucleotide adenylyltransferase: nadD (KDY119_02321).
5. Deamino-NAD+ <=> NAD+. ATP + Deamino-NAD+ + L-Glutamine + H2O <=> AMP + Diphosphate + NAD+ + L-Glutamate (R00257, EC 6.3.5.1). Catalysed by NAD+ synthase (glutamine-hydrolysing): qns1 (KDY119_02122).

Pantothenate biosynthesis, valine/L-aspartate => pantothenate (module M00119, complete in this genome)
1. L-Valine <=> 3-Methyl-2-oxobutanoic acid. Reaction R01214 (ilvE, KDY119_01927, KDY119_02403), as in step 5 of module M00019.
2. 3-Methyl-2-oxobutanoic acid <=> 2-Dehydropantoate. 5,10-Methylenetetrahydrofolate + 3-Methyl-2-oxobutanoic acid + H2O <=> Tetrahydrofolate + 2-Dehydropantoate (R01226, EC 2.1.2.11). Catalysed by 3-methyl-2-oxobutanoate hydroxymethyltransferase: panB (KDY119_02123).
3. 2-Dehydropantoate <=> (R)-Pantoate. (R)-Pantoate + NADP+ <=> 2-Dehydropantoate + NADPH + H+ (R02472, EC 1.1.1.169). Catalysed by 2-dehydropantoate 2-reductase: KDY119_03598.
4. New starting compound: L-Aspartate <=> beta-Alanine. L-Aspartate <=> beta-Alanine + CO2 (R00489, EC 4.1.1.11, 4.1.1.15). Catalysed by aspartate 1-decarboxylase: panD (KDY119_00601); glutamate decarboxylase: gadB (KDY119_00217).
5. (R)-Pantoate + beta-Alanine <=> Pantothenate. ATP + (R)-Pantoate + beta-Alanine <=> AMP + Diphosphate + Pantothenate (R02473, EC 6.3.2.1). Catalysed by pantoate--beta-alanine ligase: panC (KDY119_00600).

Coenzyme A biosynthesis, pantothenate => CoA (module M00120, complete in this genome)
1. Pantothenate <=> D-4'-Phosphopantothenate. ATP + Pantothenate <=> ADP + D-4'-Phosphopantothenate (R03018, EC 2.7.1.33). Catalysed by type I pantothenate kinase: coaA (KDY119_00856).
2. D-4'-Phosphopantothenate <=> (R)-4'-Phosphopantothenoyl-L-cysteine. CTP + D-4'-Phosphopantothenate + L-Cysteine <=> CMP + Diphosphate + (R)-4'-Phosphopantothenoyl-L-cysteine (R04231, EC 6.3.2.5). Catalysed by phosphopantothenoylcysteine decarboxylase / phosphopantothenate---cysteine ligase: KDY119_01847.
3. (R)-4'-Phosphopantothenoyl-L-cysteine <=> Pantetheine 4'-phosphate. (R)-4'-Phosphopantothenoyl-L-cysteine <=> Pantetheine 4'-phosphate + CO2 (R03269, EC 4.1.1.36). Catalysed by phosphopantothenoylcysteine decarboxylase / phosphopantothenate---cysteine ligase: KDY119_01847.
4. Pantetheine 4'-phosphate <=> Dephospho-CoA. ATP + Pantetheine 4'-phosphate <=> Diphosphate + Dephospho-CoA (R03035, EC 2.7.7.3). Catalysed by pantetheine-phosphate adenylyltransferase: coaD (KDY119_02355).
5. Dephospho-CoA <=> CoA. ATP + Dephospho-CoA <=> ADP + CoA (R00130, EC 2.7.1.24). Catalysed by dephospho-CoA kinase: coaE (KDY119_01721).

Adenine ribonucleotide biosynthesis, IMP => ADP,ATP (module M00049, complete in this genome)
1. IMP <=> N6-(1,2-Dicarboxyethyl)-AMP. GTP + IMP + L-Aspartate <=> GDP + Orthophosphate + N6-(1,2-Dicarboxyethyl)-AMP (R01135, EC 6.3.4.4). Catalysed by adenylosuccinate synthase: purA (KDY119_03235).
2. N6-(1,2-Dicarboxyethyl)-AMP <=> AMP. N6-(1,2-Dicarboxyethyl)-AMP <=> Fumarate + AMP (R01083, EC 4.3.2.2). Catalysed by adenylosuccinate lyase: KDY119_03343.
3. AMP <=> ADP. ATP + AMP <=> 2 ADP (R00127, EC 2.7.4.3). Catalysed by adenylate kinase: KDY119_00837.
4. ADP <=> ATP. ATP + NDP <=> ADP + Nucleoside triphosphate (R00331, EC 2.7.4.6). Catalysed by nucleoside-diphosphate kinase: KDY119_01362.

UDP-Glc biosynthesis, Glc => UDP-Glc (module M00549, complete in this genome)
1. alpha-D-Glucose <=> alpha-D-Glucose 6-phosphate. Reaction R01786 (KDY119_00989, KDY119_01239, KDY119_02086, KDY119_02309), as in step 1 of module M00001. Alternatively: Reaction R02189 (ppgK, KDY119_02126), as in step 1 of module M00001.
2. alpha-D-Glucose 6-phosphate <=> D-Glucose 1-phosphate. D-Glucose 1-phosphate <=> alpha-D-Glucose 6-phosphate (R00959, EC 5.4.2.2). Catalysed by phosphoglucomutase: KDY119_00211.
3. D-Glucose 1-phosphate <=> UDP-glucose. UTP + D-Glucose 1-phosphate <=> Diphosphate + UDP-glucose (R00289, EC 2.7.7.9). Catalysed by UTP--glucose-1-phosphate uridylyltransferase: ugp2 (KDY119_01786).

Glycine cleavage system (module M00621, complete in this genome)
1. Glycine + Lipoylprotein <=> [Protein]-S8-aminomethyldihydrolipoyllysine + CO2 (R03425, EC 1.4.4.2). Catalysed by glycine cleavage system P protein (glycine dehydrogenase): gldC (KDY119_03709).
2. [Protein]-S8-aminomethyldihydrolipoyllysine + Tetrahydrofolate <=> Dihydrolipoylprotein + 5,10-Methylenetetrahydrofolate + Ammonia (R04125, EC 2.1.2.10). Catalysed by glycine cleavage system T protein (aminomethyltransferase): gcvT (KDY119_03708).
3. Dihydrolipoylprotein <=> Lipoylprotein. Dihydrolipoylprotein + NAD+ <=> Lipoylprotein + NADH + H+ (R03815, EC 1.8.1.4). Catalysed by dihydrolipoyl dehydrogenase: KDY119_02111, KDY119_02253.
4. From the substrate of step 2: Glycine + Tetrahydrofolate <=> Ammonia + 5,10-Methylenetetrahydrofolate. Glycine + Tetrahydrofolate + NAD+ <=> 5,10-Methylenetetrahydrofolate + Ammonia + CO2 + NADH + H+ (R01221, EC 1.4.1.27). Catalysed by glycine cleavage system P protein (glycine dehydrogenase): gldC; dihydrolipoyl dehydrogenase: KDY119_02111, KDY119_02253; glycine cleavage system T protein (aminomethyltransferase): gcvT; glycine cleavage system H protein: KDY119_03707.

Galactose degradation, Leloir pathway, galactose => alpha-D-glucose-1P (module M00632, complete in this genome)
1. D-Galactose <=> alpha-D-Galactose (R10619, EC 5.1.3.3). Catalysed by aldose 1-epimerase: galM (KDY119_02536).
2. alpha-D-Galactose <=> alpha-D-Galactose 1-phosphate. ATP + alpha-D-Galactose <=> ADP + alpha-D-Galactose 1-phosphate (R01092, EC 2.7.1.6). Catalysed by galactokinase: galK (KDY119_00981).
3. alpha-D-Galactose 1-phosphate + UDP-glucose <=> UDP-alpha-D-galactose + D-Glucose 1-phosphate. UDP-glucose + alpha-D-Galactose 1-phosphate <=> D-Glucose 1-phosphate + UDP-alpha-D-galactose (R00955, EC 2.7.7.12). Catalysed by UDPglucose--hexose-1-phosphate uridylyltransferase: galT (KDY119_00982).
4. UDP-alpha-D-galactose <=> UDP-glucose. UDP-glucose <=> UDP-alpha-D-galactose (R00291, EC 5.1.3.2). Catalysed by UDP-glucose 4-epimerase: KDY119_00081, KDY119_00555, KDY119_03126.

Leucine biosynthesis, 2-oxoisovalerate => 2-oxoisocaproate (module M00432, complete in this genome)
1. 3-Methyl-2-oxobutanoic acid + Acetyl-CoA <=> alpha-Isopropylmalate. alpha-Isopropylmalate + CoA <=> Acetyl-CoA + 3-Methyl-2-oxobutanoic acid + H2O (R01213, EC 2.3.3.13). Catalysed by 2-isopropylmalate synthase: leuA (KDY119_02199), KDY119_02398.
2. alpha-Isopropylmalate => (2R,3S)-3-Isopropylmalate. alpha-Isopropylmalate <=> 2-Isopropylmaleate + H2O (R03968, EC 4.2.1.33). Catalysed by 3-isopropylmalate/(R)-2-methylmalate dehydratase large subunit: leuC (KDY119_02371); 3-isopropylmalate/(R)-2-methylmalate dehydratase small subunit: leuD (KDY119_02370). Then: (2R,3S)-3-Isopropylmalate <=> 2-Isopropylmaleate + H2O (R04001, EC 4.2.1.33). Catalysed by 3-isopropylmalate/(R)-2-methylmalate dehydratase large subunit: leuC; 3-isopropylmalate/(R)-2-methylmalate dehydratase small subunit: leuD.
3. (2R,3S)-3-Isopropylmalate <=> 4-Methyl-2-oxopentanoate. (2R,3S)-3-Isopropylmalate + NAD+ <=> (2S)-2-Isopropyl-3-oxosuccinate + NADH + H+ (R04426, EC 1.1.1.85). Catalysed by 3-isopropylmalate dehydrogenase: leuB (KDY119_02404). Then: 4-Methyl-2-oxopentanoate + CO2 <=> (2S)-2-Isopropyl-3-oxosuccinate (R01652). Non-enzymatic.

dTDP-L-Rha biosynthesis, Glc-1P => dTDP-L-Rha (module M00793, complete in this genome)
1. D-Glucose 1-phosphate <=> dTDP-glucose. dTTP + D-Glucose 1-phosphate <=> Diphosphate + dTDP-glucose (R02328, EC 2.7.7.24). Catalysed by glucose-1-phosphate thymidylyltransferase: rfbA (KDY119_02625).
2. dTDP-glucose <=> dTDP-4-oxo-6-deoxy-D-glucose. dTDP-glucose <=> dTDP-4-oxo-6-deoxy-D-glucose + H2O (R06513, EC 4.2.1.46). Catalysed by dTDP-glucose 4,6-dehydratase: KDY119_00919, KDY119_02632.
3. dTDP-4-oxo-6-deoxy-D-glucose <=> dTDP-4-dehydro-beta-L-rhamnose (R06514, EC 5.1.3.13). Catalysed by dTDP-4-dehydrorhamnose 3,5-epimerase: rfbC (KDY119_02628).
4. dTDP-4-dehydro-beta-L-rhamnose <=> dTDP-L-rhamnose. dTDP-L-rhamnose + NADP+ <=> dTDP-4-dehydro-beta-L-rhamnose + NADPH + H+ (R02777, EC 1.1.1.133). Catalysed by dTDP-4-dehydrorhamnose reductase: rfbD (KDY119_02626).

Lipoic acid biosynthesis, plants and bacteria, octanoyl-ACP => dihydrolipoyl-E2/H (module M00881, complete in this genome)
1. Octanoyl-[acp] <=> [Lipoyl-carrier protein E2]-N6-octanoyl-L-lysine. Octanoyl-[acp] + Lipoyl-carrier protein E2 <=> [Lipoyl-carrier protein E2]-N6-octanoyl-L-lysine + Acyl-carrier protein (R12427, EC 2.3.1.181). Catalysed by lipoyl(octanoyl) transferase: lipB (KDY119_02115).
2. [Lipoyl-carrier protein E2]-N6-octanoyl-L-lysine <=> Enzyme N6-(dihydrolipoyl)lysine. [Lipoyl-carrier protein E2]-N6-octanoyl-L-lysine + [Fe-S] cluster scaffold protein carrying a [4Fe-4S]2+ cluster + 2 S-Adenosyl-L-methionine + 2 Reduced [2Fe-2S] ferredoxin + 8 H+ <=> Enzyme N6-(dihydrolipoyl)lysine + [Fe-S] cluster scaffold protein + 2 Hydrogen sulfide + 4 Fe2+ + 2 L-Methionine + 2 5'-Deoxyadenosine + 2 Oxidized [2Fe-2S] ferredoxin (R12423, EC 2.8.1.8). Catalysed by lipoyl synthase: lipA (KDY119_02116).
3. From the substrate of step 1: Octanoyl-[acp] <=> [Glycine cleavage system H]-N6-octanoyl-L-lysine. Octanoyl-[acp] + Glycine cleavage system H <=> [Glycine cleavage system H]-N6-octanoyl-L-lysine + Acyl-carrier protein (R12428, EC 2.3.1.181). Catalysed by lipoyl(octanoyl) transferase: lipB.
4. [Glycine cleavage system H]-N6-octanoyl-L-lysine <=> Dihydrolipoylprotein. [Glycine cleavage system H]-N6-octanoyl-L-lysine + [Fe-S] cluster scaffold protein carrying a [4Fe-4S]2+ cluster + 2 S-Adenosyl-L-methionine + 2 Reduced [2Fe-2S] ferredoxin + 8 H+ <=> Dihydrolipoylprotein + [Fe-S] cluster scaffold protein + 2 Hydrogen sulfide + 4 Fe2+ + 2 L-Methionine + 2 5'-Deoxyadenosine + 2 Oxidized [2Fe-2S] ferredoxin (R12424, EC 2.8.1.8). Catalysed by lipoyl synthase: lipA.

Serine biosynthesis, glycerate-3P => serine (module M00020, complete in this genome)
1. 3-Phospho-D-glycerate <=> 3-Phosphonooxypyruvate. 3-Phospho-D-glycerate + NAD+ <=> 3-Phosphonooxypyruvate + NADH + H+ (R01513, EC 1.1.1.95). Catalysed by D-3-phosphoglycerate dehydrogenase / 2-oxoglutarate reductase: serA (KDY119_01484).
2. 3-Phosphonooxypyruvate <=> O-Phospho-L-serine. O-Phospho-L-serine + 2-Oxoglutarate <=> 3-Phosphonooxypyruvate + L-Glutamate (R04173, EC 2.6.1.52). Catalysed by phosphoserine aminotransferase: serC (KDY119_02903).
3. O-Phospho-L-serine <=> L-Serine. O-Phospho-L-serine + H2O <=> L-Serine + Orthophosphate (R00582, EC 3.1.3.3). Catalysed by phosphoserine phosphatase: serB (KDY119_01611).

C10-C20 isoprenoid biosynthesis, bacteria (module M00364, complete in this genome)
1. Dimethylallyl diphosphate + Isopentenyl diphosphate <=> Geranyl diphosphate. Dimethylallyl diphosphate + Isopentenyl diphosphate <=> Diphosphate + Geranyl diphosphate (R01658, EC 2.5.1.1). Catalysed by geranylgeranyl diphosphate synthase, type I: idsA (KDY119_02079), ggpS (KDY119_02697).
2. Geranyl diphosphate + Isopentenyl diphosphate <=> trans,trans-Farnesyl diphosphate. Geranyl diphosphate + Isopentenyl diphosphate <=> Diphosphate + trans,trans-Farnesyl diphosphate (R02003, EC 2.5.1.10). Catalysed by geranylgeranyl diphosphate synthase, type I: idsA, ggpS.
3. trans,trans-Farnesyl diphosphate + Isopentenyl diphosphate <=> Geranylgeranyl diphosphate. trans,trans-Farnesyl diphosphate + Isopentenyl diphosphate <=> Diphosphate + Geranylgeranyl diphosphate (R02061, EC 2.5.1.29). Catalysed by geranylgeranyl diphosphate synthase, type I: idsA, ggpS.

Proline biosynthesis, glutamate => proline (module M00015, complete in this genome)
1. L-Glutamate <=> L-Glutamyl 5-phosphate. ATP + L-Glutamate <=> ADP + L-Glutamyl 5-phosphate (R00239, EC 2.7.2.11). Catalysed by glutamate 5-kinase: proB (KDY119_02325).
2. L-Glutamyl 5-phosphate <=> L-Glutamate 5-semialdehyde. L-Glutamate 5-semialdehyde + Orthophosphate + NADP+ <=> L-Glutamyl 5-phosphate + NADPH + H+ (R03313, EC 1.2.1.41). Catalysed by glutamate-5-semialdehyde dehydrogenase: proA (KDY119_02323).
3. L-Glutamate 5-semialdehyde <=> (S)-1-Pyrroline-5-carboxylate. L-Glutamate 5-semialdehyde <=> (S)-1-Pyrroline-5-carboxylate + H2O (R03314). Non-enzymatic.
4. (S)-1-Pyrroline-5-carboxylate <=> L-Proline. L-Proline + NADP+ <=> (S)-1-Pyrroline-5-carboxylate + NADPH + H+ (R01251, EC 1.5.1.2). Catalysed by pyrroline-5-carboxylate reductase: proC (KDY119_02962).

GDP-Man biosynthesis, Fru-6P => GDP-Man (module M01000, complete in this genome)
1. D-Fructose 6-phosphate <=> D-Mannose 6-phosphate. D-Mannose 6-phosphate <=> D-Fructose 6-phosphate (R00772, EC 5.3.1.8). Catalysed by mannose-6-phosphate isomerase: manA (KDY119_00972), KDY119_02906.
2. D-Mannose 6-phosphate <=> D-Mannose 1-phosphate (R01818, EC 5.4.2.8). Catalysed by phosphomannomutase: manB (KDY119_01155), KDY119_02638.
3. D-Mannose 1-phosphate <=> GDP-mannose. GTP + D-Mannose 1-phosphate <=> Diphosphate + GDP-mannose (R00885, EC 2.7.7.13). Catalysed by mannose-1-phosphate guanylyltransferase: manC (KDY119_01135).

Cysteine biosynthesis, serine => cysteine (module M00021, complete in this genome)
1. L-Serine <=> O-Acetyl-L-serine. L-Serine + Acetyl-CoA <=> O-Acetyl-L-serine + CoA (R00586, EC 2.3.1.30). Catalysed by serine O-acetyltransferase: cysE (KDY119_01304).
2. O-Acetyl-L-serine + Hydrogen sulfide <=> L-Cysteine. O-Acetyl-L-serine + Hydrogen sulfide <=> L-Cysteine + Acetate (R00897, EC 2.5.1.47). Catalysed by cysteine synthase: cysK (KDY119_01305).

Phosphate acetyltransferase-acetate kinase pathway, acetyl-CoA => acetate (module M00579, complete in this genome)
1. Acetyl-CoA <=> Acetyl phosphate. Acetyl-CoA + Orthophosphate <=> CoA + Acetyl phosphate (R00230, EC 2.3.1.8). Catalysed by phosphate acetyltransferase: KDY119_00888.
2. Acetyl phosphate <=> Acetate. ATP + Acetate <=> ADP + Acetyl phosphate (R00315, EC 2.7.2.1). Catalysed by acetate kinase: ackA (KDY119_00887).

Proline degradation, proline => glutamate (module M00970, complete in this genome)
1. L-Proline <=> (S)-1-Pyrroline-5-carboxylate. L-Proline + Quinone <=> (S)-1-Pyrroline-5-carboxylate + Hydroquinone (R01253, EC 1.5.5.2). Catalysed by RHH-type transcriptional regulator, proline utilization regulon repressor / proline dehydrogenase / delta 1-pyrroline-5-carboxylate dehydrogenase: putA (KDY119_02670).
2. (S)-1-Pyrroline-5-carboxylate <=> L-Glutamate 5-semialdehyde. L-Glutamate 5-semialdehyde <=> (S)-1-Pyrroline-5-carboxylate + H2O (R03314). Non-enzymatic.
3. L-Glutamate 5-semialdehyde <=> L-Glutamate. L-Glutamate 5-semialdehyde + NADP+ + H2O <=> L-Glutamate + NADPH + H+ (R13148, EC 1.2.1.88). Catalysed by RHH-type transcriptional regulator, proline utilization regulon repressor / proline dehydrogenase / delta 1-pyrroline-5-carboxylate dehydrogenase: putA.

beta-Oxidation (module M00087, partly present)
1. Palmitoyl-CoA <=> trans-Hexadec-2-enoyl-CoA. Palmitoyl-CoA + FAD <=> trans-Hexadec-2-enoyl-CoA + FADH2 (R01279, EC 1.3.3.6, 1.3.8.7). Catalysed by acyl-CoA oxidase: KDY119_03202; acyl-CoA dehydrogenase: KDY119_02801.
2. trans-Hexadec-2-enoyl-CoA <=> (S)-3-Hydroxyhexadecanoyl-CoA. Reaction R04738. No gene is listed for this step.
3. (S)-3-Hydroxyhexadecanoyl-CoA <=> 3-Oxopalmitoyl-CoA. Reaction R04737. No gene is listed for this step.
4. 3-Oxopalmitoyl-CoA <=> Tetradecanoyl-CoA + Acetyl-CoA. Tetradecanoyl-CoA + Acetyl-CoA <=> CoA + 3-Oxopalmitoyl-CoA (R03991, EC 2.3.1.16). Catalysed by acetyl-CoA acyltransferase: fadA (KDY119_01951).
5. Tetradecanoyl-CoA <=> trans-Tetradec-2-enoyl-CoA. Tetradecanoyl-CoA + FAD <=> trans-Tetradec-2-enoyl-CoA + FADH2 (R03990, EC 1.3.3.6, 1.3.8.7). Catalysed by acyl-CoA oxidase: KDY119_03202; acyl-CoA dehydrogenase: KDY119_02801.
6. trans-Tetradec-2-enoyl-CoA <=> (S)-3-Hydroxytetradecanoyl-CoA. Reaction R04740. No gene is listed for this step.
7. (S)-3-Hydroxytetradecanoyl-CoA <=> 3-Oxotetradecanoyl-CoA. Reaction R04739. No gene is listed for this step.
8. 3-Oxotetradecanoyl-CoA <=> Lauroyl-CoA + Acetyl-CoA. Lauroyl-CoA + Acetyl-CoA <=> CoA + 3-Oxotetradecanoyl-CoA (R03858, EC 2.3.1.16). Catalysed by acetyl-CoA acyltransferase: fadA.
9. Lauroyl-CoA <=> 2-trans-Dodecenoyl-CoA. Lauroyl-CoA + FAD <=> 2-trans-Dodecenoyl-CoA + FADH2 (R03857, EC 1.3.3.6, 1.3.8.7). Catalysed by acyl-CoA oxidase: KDY119_03202; acyl-CoA dehydrogenase: KDY119_02801.
10. 2-trans-Dodecenoyl-CoA <=> (S)-3-Hydroxydodecanoyl-CoA. Reaction R04170. No gene is listed for this step.
11. (S)-3-Hydroxydodecanoyl-CoA <=> 3-Oxododecanoyl-CoA. Reaction R04741. No gene is listed for this step.
12. 3-Oxododecanoyl-CoA <=> Decanoyl-CoA + Acetyl-CoA. Decanoyl-CoA + Acetyl-CoA <=> CoA + 3-Oxododecanoyl-CoA (R04742, EC 2.3.1.16). Catalysed by acetyl-CoA acyltransferase: fadA.
13. Decanoyl-CoA <=> trans-Dec-2-enoyl-CoA. Decanoyl-CoA + FAD <=> trans-Dec-2-enoyl-CoA + FADH2 (R04754, EC 1.3.3.6, 1.3.8.7). Catalysed by acyl-CoA oxidase: KDY119_03202; acyl-CoA dehydrogenase: KDY119_02801.
14. trans-Dec-2-enoyl-CoA <=> (S)-Hydroxydecanoyl-CoA. Reaction R04744. No gene is listed for this step.
15. (S)-Hydroxydecanoyl-CoA <=> 3-Oxodecanoyl-CoA. Reaction R04743. No gene is listed for this step.
16. 3-Oxodecanoyl-CoA <=> Octanoyl-CoA + Acetyl-CoA. Octanoyl-CoA + Acetyl-CoA <=> CoA + 3-Oxodecanoyl-CoA (R03778, EC 2.3.1.16). Catalysed by acetyl-CoA acyltransferase: fadA.
17. Octanoyl-CoA <=> trans-Oct-2-enoyl-CoA. Octanoyl-CoA + FAD <=> trans-Oct-2-enoyl-CoA + FADH2 (R03777, EC 1.3.3.6, 1.3.8.7). Catalysed by acyl-CoA oxidase: KDY119_03202; acyl-CoA dehydrogenase: KDY119_02801.
18. trans-Oct-2-enoyl-CoA <=> (S)-3-Hydroxyoctanoyl-CoA. Reaction R04746. No gene is listed for this step.
19. (S)-3-Hydroxyoctanoyl-CoA <=> 3-Oxooctanoyl-CoA. Reaction R04745. No gene is listed for this step.
20. 3-Oxooctanoyl-CoA <=> Hexanoyl-CoA + Acetyl-CoA. Hexanoyl-CoA + Acetyl-CoA <=> CoA + 3-Oxooctanoyl-CoA (R04747, EC 2.3.1.16). Catalysed by acetyl-CoA acyltransferase: fadA.
21. Hexanoyl-CoA <=> trans-Hex-2-enoyl-CoA. Hexanoyl-CoA + FAD <=> trans-Hex-2-enoyl-CoA + FADH2 (R04751, EC 1.3.3.6, 1.3.8.7). Catalysed by acyl-CoA oxidase: KDY119_03202; acyl-CoA dehydrogenase: KDY119_02801.
